A KEGG organism pathway
Organism: Vibrio paracholerae (Prokaryotes > Bacteria > other Gammaproteobacteria > Vibrio) (part 2 of 2)
Genes are placed on KEGG's reference pathway by orthology. The organism may not use every step.

## Further reactions
* 2-Dehydro-3-deoxy-D-gluconate <=> 2-Dehydro-3-deoxy-6-phospho-D-gluconate. ATP + 2-Dehydro-3-deoxy-D-gluconate <=> ADP + 2-Dehydro-3-deoxy-6-phospho-D-gluconate (R01541, EC 2.7.1.45). Catalysed by 2-dehydro-3-deoxygluconokinase: iolC (SA104470976_03555).
* D-Fructose 6-phosphate <=> D-Fructose 1,6-bisphosphate. ATP + D-Fructose 6-phosphate <=> ADP + D-Fructose 1,6-bisphosphate (R00756, EC 2.7.1.11). Catalysed by 6-phosphofructokinase 1: pfkA (SA104470976_00148).
* Oxaloacetate <=> Phosphoenolpyruvate. ATP + Oxaloacetate <=> ADP + Phosphoenolpyruvate + CO2 (R00341, EC 4.1.1.49). Catalysed by phosphoenolpyruvate carboxykinase (ATP): pckA (SA104470976_00095).
* (S)-Malate <=> Pyruvate + CO2. (S)-Malate + NADP+ <=> Pyruvate + CO2 + NADPH + H+ (R00216, EC 1.1.1.40). Catalysed by malate dehydrogenase (oxaloacetate-decarboxylating)(NADP+): maeB (SA104470976_00155).
* Nitrite <=> Nitrate. Nitrite + Acceptor + H2O <=> Nitrate + Reduced acceptor (R00798, EC 1.7.99.-). Catalysed by nitrate reductase (cytochrome): napA (SA104470976_03432); nitrate reductase (cytochrome), electron transfer subunit: napB (SA104470976_03433).
* Glycolate <=> Glyoxylate. Glycolate + NAD+ <=> Glyoxylate + NADH + H+ (R00717, EC 1.1.1.29). Catalysed by glycerate dehydrogenase: SA104470976_00318.
* Fumarate + Acetoacetate <=> 4-Fumarylacetoacetate. Acetoacetate + Fumarate <=> 4-Fumarylacetoacetate + H2O (R01364, EC 3.7.1.2). Catalysed by fumarylacetoacetate (FAA) hydrolase: SA104470976_01096.
* (S)-Malate <=> Glyoxylate. (S)-Malate + CoA <=> Acetyl-CoA + H2O + Glyoxylate (R00472, EC 2.3.3.9). Catalysed by malate synthase: aceB (SA104470976_01994).
* Pyruvate <=> Phosphoenolpyruvate. ATP + Pyruvate <=> ADP + Phosphoenolpyruvate (R00200, EC 2.7.1.40). Catalysed by pyruvate kinase: pykA_1 (SA104470976_01710), pykF (SA104470976_02216), pykA_2 (SA104470976_03460).
* Phosphonoacetaldehyde <=> Acetaldehyde. Phosphonoacetaldehyde + H2O <=> Acetaldehyde + Orthophosphate (R00747, EC 3.11.1.1). Catalysed by phosphonoacetaldehyde hydrolase: phnX_1 (SA104470976_03365).
* Pyruvate <=> Acetyl-CoA. Pyruvate + CoA + NAD+ <=> Acetyl-CoA + CO2 + NADH + H+ (R00209, EC 1.2.1.104). Catalysed by pyruvate dehydrogenase E1 component: aceE (SA104470976_00413); dihydrolipoyl dehydrogenase: lpd (SA104470976_00192), lpdA (SA104470976_00415); pyruvate dehydrogenase E2 component (dihydrolipoyllysine-residue acetyltransferase): aceF (SA104470976_00414).
* Pyruvate <=> Acetyl-CoA. Acetyl-CoA + Formate <=> CoA + Pyruvate (R00212, EC 2.3.1.54). Catalysed by formate C-acetyltransferase: pflB (SA104470976_01579).
* Succinate semialdehyde <=> Succinate. Succinate semialdehyde + NAD+ + H2O <=> Succinate + NADH + H+ (R00713, EC 1.2.1.16). Catalysed by succinate-semialdehyde dehydrogenase / glutarate-semialdehyde dehydrogenase: gabD.
* Succinate semialdehyde <=> Succinate. Succinate semialdehyde + NADP+ + H2O <=> Succinate + NADPH + H+ (R00714, EC 1.2.1.16, 1.2.1.79). Catalysed by succinate-semialdehyde dehydrogenase / glutarate-semialdehyde dehydrogenase: gabD.
* L-Glutamate <=> L-Glutamine. 2 L-Glutamate + NADP+ <=> L-Glutamine + 2-Oxoglutarate + NADPH + H+ (R00114, EC 1.4.1.13). Catalysed by glutamate synthase (NADPH) large chain: gltB, gltB-1; glutamate synthase (NADPH) small chain: gltD_2, gltD_3.
* L-Glutamate <=> 2-Oxoglutarate. L-Glutamate + NAD+ + H2O <=> 2-Oxoglutarate + Ammonia + NADH + H+ (R00243, EC 1.4.1.2). Catalysed by glutamate dehydrogenase: gdhB (SA104470976_01228).
* 2-Oxoglutarate <=> Succinyl-CoA. 2-Oxoglutarate + CoA + NAD+ <=> Succinyl-CoA + CO2 + NADH + H+ (R08549, EC 1.2.1.105). Catalysed by 2-oxoglutarate dehydrogenase E1 component: sucA (SA104470976_00727); dihydrolipoyl dehydrogenase: lpd, lpdA; 2-oxoglutarate dehydrogenase E2 component (dihydrolipoamide succinyltransferase): sucB (SA104470976_00728).
* L-Glutamate <=> L-Glutamyl-tRNA(Glu). tRNA(Glu) + L-Glutamate + ATP <=> L-Glutamyl-tRNA(Glu) + Diphosphate + AMP (R05578, EC 6.1.1.17). Catalysed by glutamyl-tRNA synthetase: gltX (SA104470976_00596).
* L-Glutamyl-tRNA(Glu) <=> (S)-4-Amino-5-oxopentanoate. L-Glutamyl-tRNA(Glu) + NADPH + H+ <=> (S)-4-Amino-5-oxopentanoate + tRNA(Glu) + NADP+ (R04109, EC 1.2.1.70). Catalysed by glutamyl-tRNA reductase: hemA (SA104470976_00644).
* (S)-4-Amino-5-oxopentanoate <=> 5-Aminolevulinate. 5-Aminolevulinate <=> (S)-4-Amino-5-oxopentanoate (R02272, EC 5.4.3.8). Catalysed by glutamate-1-semialdehyde 2,1-aminomutase: hemL (SA104470976_02102).
* 5-Aminolevulinate <=> Porphobilinogen. 2 5-Aminolevulinate <=> Porphobilinogen + 2 H2O (R00036, EC 4.2.1.24). Catalysed by porphobilinogen synthase: hemB (SA104470976_02630).
* Porphobilinogen <=> Hydroxymethylbilane. 4 Porphobilinogen + H2O <=> Hydroxymethylbilane + 4 Ammonia (R00084, EC 2.5.1.61). Catalysed by hydroxymethylbilane synthase: hemC (SA104470976_02616).
* Hydroxymethylbilane <=> Uroporphyrinogen III. Hydroxymethylbilane <=> Uroporphyrinogen III + H2O (R03165, EC 4.2.1.75). Catalysed by uroporphyrinogen-III synthase: hemD (SA104470976_02617).
* Uroporphyrinogen III <=> Precorrin 2. 2 S-Adenosyl-L-methionine + Uroporphyrinogen III <=> 2 S-Adenosyl-L-homocysteine + Precorrin 2 (R03194, EC 2.1.1.107). Catalysed by uroporphyrin-III C-methyltransferase: cysG_1 (SA104470976_00267); uroporphyrin-III C-methyltransferase: hemX (SA104470976_02618).
* Isocitrate <=> Glyoxylate. Isocitrate <=> Succinate + Glyoxylate (R00479, EC 4.1.3.1). Catalysed by isocitrate/methylisocitrate lyase: aceA.
* 3-Phospho-D-glycerate <=> 3-Phosphonooxypyruvate. 3-Phospho-D-glycerate + NAD+ <=> 3-Phosphonooxypyruvate + NADH + H+ (R01513, EC 1.1.1.95). Catalysed by D-3-phosphoglycerate dehydrogenase / 2-oxoglutarate reductase: serA_1 (SA104470976_00347), serA_2 (SA104470976_03398).
* Glycerone phosphate <=> Methylglyoxal. Glycerone phosphate <=> Methylglyoxal + Orthophosphate (R01016, EC 4.2.3.3). Catalysed by methylglyoxal synthase: mgsA (SA104470976_03462).
* D-Ribose 5-phosphate <=> 5-Phospho-alpha-D-ribose 1-diphosphate. ATP + D-Ribose 5-phosphate <=> AMP + 5-Phospho-alpha-D-ribose 1-diphosphate (R01049, EC 2.7.6.1). Catalysed by ribose-phosphate pyrophosphokinase: prs (SA104470976_00641).
* Glutaconyl-1-CoA <=> Crotonoyl-CoA. Glutaconyl-1-CoA <=> Crotonoyl-CoA + CO2 (R03028, EC 1.3.8.6, 7.2.4.5). Catalysed by carboxybiotin decarboxylase: oadB (SA104470976_01940), gcdB (SA104470976_02170).
* L-Serine <=> O-Acetyl-L-serine. L-Serine + Acetyl-CoA <=> O-Acetyl-L-serine + CoA (R00586, EC 2.3.1.30). Catalysed by serine O-acetyltransferase: cysE_1 (SA104470976_00183), cysE_2 (SA104470976_01842), SA104470976_01846.
* Hydrogen sulfide + O-Acetyl-L-serine <=> Acetate + L-Cysteine. O-Acetyl-L-serine + Hydrogen sulfide <=> L-Cysteine + Acetate (R00897, EC 2.5.1.47). Catalysed by cysteine synthase: cysM_1 (SA104470976_00805), cysK (SA104470976_01801).
* L-Serine <=> 5,10-Methylenetetrahydromethanopterin. L-Serine + 5,6,7,8-Tetrahydromethanopterin <=> 5,10-Methylenetetrahydromethanopterin + Glycine + H2O (R09099, EC 2.1.2.1). Catalysed by glycine hydroxymethyltransferase: glyA, glyA2.
* 2-Phospho-D-glycerate <=> 3-Phospho-D-glycerate (R01518, EC 5.4.2.12). Catalysed by 2,3-bisphosphoglycerate-independent phosphoglycerate mutase: gpmI (SA104470976_02388).
* alpha-D-Glucose 6-phosphate <=> beta-D-Fructose 6-phosphate (R02740, EC 5.3.1.9). Catalysed by glucose-6-phosphate isomerase: pgi.
* Homogentisate <=> 4-Maleylacetoacetate. Homogentisate + Oxygen <=> 4-Maleylacetoacetate (R02519, EC 1.13.11.5). Catalysed by homogentisate 1,2-dioxygenase: SA104470976_01095.
* 4-Maleylacetoacetate <=> 4-Fumarylacetoacetate (R03181, EC 5.2.1.2). Catalysed by maleylacetoacetate isomerase: maiA (SA104470976_01097).
* 4-Hydroxybenzoate <=> Phenol. 4-Hydroxybenzoate <=> Phenol + CO2 (R01238, EC 4.1.1.61). Catalysed by flavin prenyltransferase: ubiX (SA104470976_00285).
* Formate <=> CO2. Formate + NAD+ <=> H+ + CO2 + NADH (R00519, EC 1.17.1.9). Catalysed by formate dehydrogenase major subunit: fdhF (SA104470976_01248); formate dehydrogenase iron-sulfur subunit: fdhB1 (SA104470976_01247); formate dehydrogenase subunit gamma: fdnI (SA104470976_01246).
* D-Gluconic acid <=> 6-Phospho-D-gluconate. ATP + D-Gluconic acid <=> ADP + 6-Phospho-D-gluconate (R01737, EC 2.7.1.12). Catalysed by gluconokinase: gntK (SA104470976_02454).
* 2-Dehydro-3-deoxy-D-gluconate <=> (4S)-4,6-Dihydroxy-2,5-dioxohexanoate. 2-Dehydro-3-deoxy-D-gluconate + NAD+ <=> (4S)-4,6-Dihydroxy-2,5-dioxohexanoate + NADH + H+ (R01542, EC 1.1.1.127). Catalysed by 2-dehydro-3-deoxy-D-gluconate 5-dehydrogenase: kduD (SA104470976_03552).
* L-Aspartate 4-semialdehyde <=> (2S,4S)-4-Hydroxy-2,3,4,5-tetrahydrodipicolinate. L-Aspartate 4-semialdehyde + Pyruvate <=> (2S,4S)-4-Hydroxy-2,3,4,5-tetrahydrodipicolinate + H2O (R10147, EC 4.3.3.7). Catalysed by 4-hydroxy-tetrahydrodipicolinate synthase: dapA (SA104470976_00663).
* 3-Hydroxypimeloyl-CoA <=> 3-Oxopimeloyl-CoA. 3-Hydroxypimeloyl-CoA + NAD+ <=> 3-Oxopimeloyl-CoA + NADH + H+ (R05305, EC 1.1.1.35). Catalysed by 3-hydroxyacyl-CoA dehydrogenase / enoyl-CoA hydratase / 3-hydroxybutyryl-CoA epimerase: fadJ; 3-hydroxyacyl-CoA dehydrogenase / enoyl-CoA hydratase / 3-hydroxybutyryl-CoA epimerase / enoyl-CoA isomerase: fadB.
* 3-Oxopimeloyl-CoA <=> Glutaryl-CoA. 3-Oxopimeloyl-CoA + CoA <=> Glutaryl-CoA + Acetyl-CoA (R05586, EC 2.3.1.16). Catalysed by acetyl-CoA acyltransferase: fadI, fadA.
* Ammonia <=> L-Glutamine. ATP + L-Glutamate + Ammonia <=> ADP + Orthophosphate + L-Glutamine (R00253, EC 6.3.1.2). Catalysed by glutamine synthetase: glnA (SA104470976_00087).
* 3'-Phosphoadenylyl sulfate <=> Adenylyl sulfate. 3'-Phosphoadenylyl sulfate + H2O <=> Adenylyl sulfate + Orthophosphate (R00508, EC 3.1.3.7). Catalysed by 3'(2'), 5'-bisphosphate nucleotidase: cysQ (SA104470976_00110).
* O-Succinyl-L-homoserine + Hydrogen sulfide <=> L-Homocysteine + Succinate (R01288, EC 2.5.1.48). Catalysed by cystathionine gamma-synthase: metB (SA104470976_00153).
* Hydrogen sulfide <=> Polysulfide. n Hydrogen sulfide + n Quinone <=> Polysulfide + n Hydroquinone (R10152, EC 1.8.5.4). Catalysed by sulfide:quinone oxidoreductase: SA104470976_03583.
* Thiosulfate <=> Sulfite. Thiosulfate + Cyanide ion <=> Sulfite + Thiocyanate (R01931, EC 2.8.1.1). Catalysed by thiosulfate/3-mercaptopyruvate sulfurtransferase: sseA (SA104470976_03389); thiosulfate sulfurtransferase: glpE (SA104470976_02632); thiosulfate sulfurtransferase: pspE (SA104470976_02978).
* D-Glucose 1-phosphate <=> UDP-glucose. UTP + D-Glucose 1-phosphate <=> Diphosphate + UDP-glucose (R00289, EC 2.7.7.9). Catalysed by UTP--glucose-1-phosphate uridylyltransferase: galU (SA104470976_02319).
* UDP-glucose <=> UDP-glucuronate. UDP-glucose + H2O + 2 NAD+ <=> UDP-glucuronate + 2 NADH + 2 H+ (R00286, EC 1.1.1.22). Catalysed by UDPglucose 6-dehydrogenase: ugd (SA104470976_03520).
* O-Phospho-L-serine <=> L-Serine. O-Phospho-L-serine + H2O <=> L-Serine + Orthophosphate (R00582, EC 3.1.3.3). Catalysed by phosphoserine phosphatase: serB_1 (SA104470976_00477).
* (R)-Lactate <=> Pyruvate. (R)-Lactate + NAD+ <=> Pyruvate + NADH + H+ (R00704, EC 1.1.1.28). Catalysed by D-lactate dehydrogenase: ldhA (SA104470976_03059).
* Ethanol <=> Acetaldehyde. Ethanol + NAD+ <=> Acetaldehyde + NADH + H+ (R00754, EC 1.1.1.1). Catalysed by acetaldehyde dehydrogenase / alcohol dehydrogenase: adhE.
* D-Fructose 1-phosphate <=> Glycerone phosphate. D-Fructose 1-phosphate <=> Glycerone phosphate + D-Glyceraldehyde (R02568, EC 4.1.2.13). Catalysed by fructose-bisphosphate aldolase, class II: fbaA.
* alpha-D-Glucose <=> beta-D-Glucose (R01602, EC 5.1.3.3). Catalysed by aldose 1-epimerase: galM (SA104470976_01319).
* D-Glucose 1-phosphate <=> alpha-D-Glucose 6-phosphate (R00959, EC 5.4.2.2). Catalysed by phosphoglucomutase: pgm_1 (SA104470976_00719).
* Butanal <=> Butanoyl-CoA. Butanal + CoA + NAD+ <=> Butanoyl-CoA + NADH + H+ (R01172, EC 1.2.1.10). Catalysed by acetaldehyde dehydrogenase / alcohol dehydrogenase: adhE.
* Butanoyl-CoA <=> Crotonoyl-CoA. Butanoyl-CoA + NAD+ <=> Crotonoyl-CoA + NADH + H+ (R01171, EC 1.3.1.44). Catalysed by enoyl-[acyl-carrier protein] reductase / trans-2-enoyl-CoA reductase (NAD+): SA104470976_01461, SA104470976_03524.
* Benzoyl phosphate <=> Benzoate. Benzoyl phosphate + H2O <=> Benzoate + Orthophosphate (R01421, EC 3.6.1.7). Catalysed by acylphosphatase: yccX (SA104470976_01103).
* Pyridoxamine <=> Pyridoxal. Pyridoxamine + H2O + Oxygen <=> Pyridoxal + Ammonia + Hydrogen peroxide (R01710, EC 1.4.3.5). Catalysed by pyridoxamine 5'-phosphate oxidase: pdxH (SA104470976_02892).
* Pyridoxine <=> Pyridoxal. Pyridoxine + Oxygen <=> Pyridoxal + Hydrogen peroxide (R01711, EC 1.4.3.5). Catalysed by pyridoxamine 5'-phosphate oxidase: pdxH.
* L-Homoserine <=> O-Phospho-L-homoserine. ATP + L-Homoserine <=> ADP + O-Phospho-L-homoserine (R01771, EC 2.7.1.39). Catalysed by homoserine kinase: thrB (SA104470976_00460).
* O-Phospho-L-homoserine <=> L-Threonine. O-Phospho-L-homoserine + H2O <=> L-Threonine + Orthophosphate (R01466, EC 4.2.3.1). Catalysed by threonine synthase: thrC (SA104470976_00461).
* L-Threonine <=> Glycine. L-Threonine <=> Glycine + Acetaldehyde (R00751, EC 4.1.2.48). Catalysed by threonine aldolase: ybjU (SA104470976_03508).
* L-Homoserine <=> L-Aspartate 4-semialdehyde. L-Homoserine + NAD+ <=> L-Aspartate 4-semialdehyde + NADH + H+ (R01773, EC 1.1.1.3). Catalysed by bifunctional aspartokinase / homoserine dehydrogenase 1: thrA; bifunctional aspartokinase / homoserine dehydrogenase 2: metL.
* L-Homoserine <=> L-Aspartate 4-semialdehyde. L-Homoserine + NADP+ <=> L-Aspartate 4-semialdehyde + NADPH + H+ (R01775, EC 1.1.1.3). Catalysed by bifunctional aspartokinase / homoserine dehydrogenase 1: thrA; bifunctional aspartokinase / homoserine dehydrogenase 2: metL.
* L-Homoserine <=> O-Succinyl-L-homoserine. Succinyl-CoA + L-Homoserine <=> CoA + O-Succinyl-L-homoserine (R01777, EC 2.3.1.46). Catalysed by homoserine O-succinyltransferase/O-acetyltransferase: metA (SA104470976_01340).
* Trimethylamine N-oxide <=> Trimethylamine. Trimethylamine + 2 Ferricytochrome c + H2O <=> Trimethylamine N-oxide + 2 Ferrocytochrome c + 2 H+ (R02560, EC 1.7.2.3). Catalysed by trimethylamine-N-oxide reductase (cytochrome c): torZ (SA104470976_01656).
* N-Succinyl-LL-2,6-diaminoheptanedioate <=> LL-2,6-Diaminoheptanedioate. N-Succinyl-LL-2,6-diaminoheptanedioate + H2O <=> Succinate + LL-2,6-Diaminoheptanedioate (R02734, EC 3.5.1.18). Catalysed by succinyl-diaminopimelate desuccinylase: dapE (SA104470976_00667).
* LL-2,6-Diaminoheptanedioate <=> meso-2,6-Diaminoheptanedioate (R02735, EC 5.1.1.7). Catalysed by diaminopimelate epimerase: dapF (SA104470976_02611).
* meso-2,6-Diaminoheptanedioate <=> L-Lysine. meso-2,6-Diaminoheptanedioate <=> L-Lysine + CO2 (R00451, EC 4.1.1.20). Catalysed by diaminopimelate decarboxylase: lysA (SA104470976_02612).
* D-Fructose <=> D-Fructose 1-phosphate. Protein N(pi)-phospho-L-histidine + D-Fructose <=> Protein histidine + D-Fructose 1-phosphate (R03232, EC 2.7.1.202). Catalysed by fructose PTS system EIIA component: manP_1 (SA104470976_01534); fructose PTS system EIIB component: manP_4 (SA104470976_01539); fructose PTS system EIIBC or EIIC component: fruA (SA104470976_03289).
* 7-Methyl-3-oxo-6-octenoyl-CoA <=> 5-Methylhex-4-enoyl-CoA + Acetyl-CoA. 7-Methyl-3-oxo-6-octenoyl-CoA + CoA <=> 5-Methylhex-4-enoyl-CoA + Acetyl-CoA (R08091, EC 2.3.1.16). Catalysed by acetyl-CoA acyltransferase: fadI, fadA.
* (2E)-5-Methylhexa-2,4-dienoyl-CoA <=> 3-Hydroxy-5-methylhex-4-enoyl-CoA. (2E)-5-Methylhexa-2,4-dienoyl-CoA + H2O <=> 3-Hydroxy-5-methylhex-4-enoyl-CoA (R08093, EC 4.2.1.17). Catalysed by 3-hydroxyacyl-CoA dehydrogenase / enoyl-CoA hydratase / 3-hydroxybutyryl-CoA epimerase: fadJ; 3-hydroxyacyl-CoA dehydrogenase / enoyl-CoA hydratase / 3-hydroxybutyryl-CoA epimerase / enoyl-CoA isomerase: fadB.
* 3-Hydroxy-5-methylhex-4-enoyl-CoA <=> 5-Methyl-3-oxo-4-hexenoyl-CoA. 3-Hydroxy-5-methylhex-4-enoyl-CoA + NAD+ <=> 5-Methyl-3-oxo-4-hexenoyl-CoA + NADH + H+ (R08094, EC 1.1.1.35). Catalysed by 3-hydroxyacyl-CoA dehydrogenase / enoyl-CoA hydratase / 3-hydroxybutyryl-CoA epimerase: fadJ; 3-hydroxyacyl-CoA dehydrogenase / enoyl-CoA hydratase / 3-hydroxybutyryl-CoA epimerase / enoyl-CoA isomerase: fadB.
* 5-Methyl-3-oxo-4-hexenoyl-CoA <=> 3-Methylcrotonyl-CoA. 5-Methyl-3-oxo-4-hexenoyl-CoA + CoA <=> 3-Methylcrotonyl-CoA + Acetyl-CoA (R08095, EC 2.3.1.16). Catalysed by acetyl-CoA acyltransferase: fadI, fadA.
* 2-Aminoethylphosphonate <=> Phosphonoacetaldehyde. 2-Aminoethylphosphonate + Pyruvate <=> Phosphonoacetaldehyde + L-Alanine (R04152, EC 2.6.1.37). Catalysed by 2-aminoethylphosphonate-pyruvate transaminase: phnW (SA104470976_03364).
* O-Phospho-L-serine <=> 3-Phosphonooxypyruvate. O-Phospho-L-serine + 2-Oxoglutarate <=> 3-Phosphonooxypyruvate + L-Glutamate (R04173, EC 2.6.1.52). Catalysed by phosphoserine aminotransferase: serC (SA104470976_00910).
* 2,3,4,5-Tetrahydrodipicolinate <=> (2S,4S)-4-Hydroxy-2,3,4,5-tetrahydrodipicolinate. 2,3,4,5-Tetrahydrodipicolinate + NAD+ + H2O <=> (2S,4S)-4-Hydroxy-2,3,4,5-tetrahydrodipicolinate + NADH + H+ (R04198, EC 1.17.1.8). Catalysed by 4-hydroxy-tetrahydrodipicolinate reductase: dapB (SA104470976_00434).
* 2,3,4,5-Tetrahydrodipicolinate <=> (2S,4S)-4-Hydroxy-2,3,4,5-tetrahydrodipicolinate. 2,3,4,5-Tetrahydrodipicolinate + NADP+ + H2O <=> (2S,4S)-4-Hydroxy-2,3,4,5-tetrahydrodipicolinate + NADPH + H+ (R04199, EC 1.17.1.8). Catalysed by 4-hydroxy-tetrahydrodipicolinate reductase: dapB.
* 2,3,4,5-Tetrahydrodipicolinate <=> N-Succinyl-2-L-amino-6-oxoheptanedioate. Succinyl-CoA + 2,3,4,5-Tetrahydrodipicolinate + H2O <=> CoA + N-Succinyl-2-L-amino-6-oxoheptanedioate (R04365, EC 2.3.1.117). Catalysed by 2,3,4,5-tetrahydropyridine-2,6-dicarboxylate N-succinyltransferase: dapD (SA104470976_00493).
* N-Succinyl-LL-2,6-diaminoheptanedioate <=> N-Succinyl-2-L-amino-6-oxoheptanedioate. N-Succinyl-LL-2,6-diaminoheptanedioate + 2-Oxoglutarate <=> N-Succinyl-2-L-amino-6-oxoheptanedioate + L-Glutamate (R04475, EC 2.6.1.17). Catalysed by acetylornithine/N-succinyldiaminopimelate aminotransferase: argD (SA104470976_00212).
* trans-3-Chloro-2-propene-1-ol <=> trans-3-Chloroallyl aldehyde. trans-3-Chloro-2-propene-1-ol + NAD+ <=> trans-3-Chloroallyl aldehyde + NADH + H+ (R05233, EC 1.1.1.1). Catalysed by acetaldehyde dehydrogenase / alcohol dehydrogenase: adhE.
* cis-3-Chloro-2-propene-1-ol <=> cis-3-Chloroallyl aldehyde. cis-3-Chloro-2-propene-1-ol + NAD+ <=> cis-3-Chloroallyl aldehyde + NADH + H+ (R05234, EC 1.1.1.1). Catalysed by acetaldehyde dehydrogenase / alcohol dehydrogenase: adhE.
* Benzoylacetyl-CoA <=> Benzoyl-CoA. Benzoylacetyl-CoA + CoA <=> Benzoyl-CoA + Acetyl-CoA (R05506, EC 2.3.1.16). Catalysed by acetyl-CoA acyltransferase: fadI, fadA.
* 1-Hydroxymethylnaphthalene <=> 1-Naphthaldehyde. 1-Hydroxymethylnaphthalene + NAD+ <=> 1-Naphthaldehyde + NADH + H+ (R06917, EC 1.1.1.1). Catalysed by acetaldehyde dehydrogenase / alcohol dehydrogenase: adhE.
* (2-Naphthyl)methanol <=> 2-Naphthaldehyde. (2-Naphthyl)methanol + NAD+ <=> 2-Naphthaldehyde + NADH + H+ (R06927, EC 1.1.1.1). Catalysed by acetaldehyde dehydrogenase / alcohol dehydrogenase: adhE.
* Trinitrotoluene <=> 4-Hydroxylamino-2,6-dinitrotoluene. Trinitrotoluene + 2 NADPH + 2 H+ <=> 4-Hydroxylamino-2,6-dinitrotoluene + 2 NADP+ + H2O (R08014, EC 1.-.-.-). Catalysed by nitroreductase / dihydropteridine reductase: nfnB (SA104470976_03405); N-ethylmaleimide reductase: nemA (SA104470976_02786).
* Trinitrotoluene <=> 4-Hydroxylamino-2,6-dinitrotoluene. Trinitrotoluene + 2 NADH + 2 H+ <=> 4-Hydroxylamino-2,6-dinitrotoluene + 2 NAD+ + H2O (R08017, EC 1.-.-.-). Catalysed by nitroreductase / dihydropteridine reductase: nfnB; N-ethylmaleimide reductase: nemA.
* Trinitrotoluene <=> 2-Hydroxylamino-4,6-dinitrotoluene. Trinitrotoluene + 2 NADH + 2 H+ <=> 2-Hydroxylamino-4,6-dinitrotoluene + 2 NAD+ + H2O (R08042, EC 1.-.-.-). Catalysed by nitroreductase / dihydropteridine reductase: nfnB; N-ethylmaleimide reductase: nemA.
* Oxamate <=> Ammonia + Oxalate. Oxamate + H2O <=> Oxalate + Ammonia (R11617, EC 3.5.1.126). Catalysed by oxamate amidohydrolase: ywrD (SA104470976_03323).
* 3,24-Dioxocholest-4-en-26-oyl-CoA <=> 3-Oxochol-4-en-24-oyl-CoA. 3,24-Dioxocholest-4-en-26-oyl-CoA + CoA <=> 3-Oxochol-4-en-24-oyl-CoA + Propanoyl-CoA (R13467, EC 2.3.1.16). Catalysed by acetyl-CoA acyltransferase: fadI, fadA.
* 3,22-Dioxochol-4-en-24-oyl-CoA <=> 3-Oxopregnene-20-carboxyl-CoA. 3,22-Dioxochol-4-en-24-oyl-CoA + CoA <=> 3-Oxopregnene-20-carboxyl-CoA + Acetyl-CoA (R13471, EC 2.3.1.16). Catalysed by acetyl-CoA acyltransferase: fadI, fadA.
* 3-[(3aS,4S,5R,7aS)-5-Hydroxy-7a-methyl-1-oxooctahydro-1H-inden-4-yl]-3-oxopropanoyl-CoA <=> (3aS,4S,5R,7aS)-5-Hydroxy-7a-methyl-1-oxooctahydro-1H-indene-4-carboxyl-CoA + Acetyl-CoA. 3-[(3aS,4S,5R,7aS)-5-Hydroxy-7a-methyl-1-oxooctahydro-1H-inden-4-yl]-3-oxopropanoyl-CoA + CoA <=> (3aS,4S,5R,7aS)-5-Hydroxy-7a-methyl-1-oxooctahydro-1H-indene-4-carboxyl-CoA + Acetyl-CoA (R13479, EC 2.3.1.16). Catalysed by acetyl-CoA acyltransferase: fadI, fadA.
* 9-Carboxy-6-methyl-3,7-dioxononanoyl-CoA <=> 7-Carboxy-4-methyl-5-oxoheptanoyl-CoA. 9-Carboxy-6-methyl-3,7-dioxononanoyl-CoA + CoA <=> 7-Carboxy-4-methyl-5-oxoheptanoyl-CoA + Acetyl-CoA (R13483, EC 2.3.1.16). Catalysed by acetyl-CoA acyltransferase: fadI, fadA.

## Other genes on the map
* kduI (SA104470976_03556): 4-deoxy-L-threo-5-hexosulose-uronate ketol-isomerase [K01815; EC 5.3.1.17]
* fdx (SA104470976_01978): ferredoxin [K04755]
* yecK (SA104470976_01657): cytochrome c-type protein YecK [K07821]

The pathway described above: Microbial metabolism in diverse environments - Vibrio paracholerae
KEGG pathway vpl01120

## Modules complete in this genome
* Pentose phosphate pathway (Pentose phosphate cycle) (M00004)
* Pentose phosphate pathway, oxidative phase, glucose-6P => ribulose-5P (M00006)
* Pentose phosphate pathway, non-oxidative phase, fructose-6P => ribose-5P (M00007)
* Entner-Doudoroff pathway, glucose-6P => glyceraldehyde-3P + pyruvate (M00008)
* Assimilatory sulfate reduction, sulfate => H2S (M00176)
* Ascorbate degradation, ascorbate => D-xylulose-5P (M00550)
* Phosphate acetyltransferase-acetate kinase pathway, acetyl-CoA => acetate (M00579)
* CAM (Crassulacean acid metabolism), dark (M00168)
* Methylcitrate cycle (M00982)
